213.62 (emmamglass/PATHGENN): Ubiquinone and other terpenoid-quinone biosynthesis
Organism: Helicobacter cinaedi
16 reactions and 25 genes.
The model file names no subsystems; reactions are grouped by the subsystem or pathway that their identifiers have in BiGG, VMH, KEGG or MetaCyc, so a group may be only a fragment of its pathway.
Identifiers like fph:Fphi_0504 are KEGG genes, often of other species, which seem to stand in for this genome's matching genes.

reaction | equation | compartment | EC | gene rule | PMID
R05614 | 2-Octaprenyl-3-methyl-5-hydroxy-6-methoxy-1,4-benzoquinone + S-Adenosyl-L-methionine ⇌ Ubiquinone-8 + S-Adenosyl-homocysteine + 3 H+ | cytosol | 2.1.1.64 | fph:Fphi_0504 or rmuc:FOB66_09520 or bhy:BHWA1_00423 or ssy:SLG_37390 or ttu:TERTU_1380 or mich:FJK98_20170 or oxy:HCG48_19360 or hcp:HCN_1199 or bjp:RN69_27220 or hcb:HCBAA847_0638 | -
S-Adenosyl-L-Methionine:3-(All-Trans-Octaprenyl)Benzene-1,2-Diol 2-O-Methyltransferase | 2-Octaprenyl-6-hydroxyphenol + S-Adenosyl-L-methionine ⇌ 2-Octaprenyl-6-methoxyphenol + S-Adenosyl-homocysteine + H+ | cytosol | 2.1.1.222 | fph:Fphi_0504 or rmuc:FOB66_09520 or bhy:BHWA1_00423 or ssy:SLG_37390 or ttu:TERTU_1380 or mich:FJK98_20170 or oxy:HCG48_19360 or hcp:HCN_1199 or bjp:RN69_27220 or hcb:HCBAA847_0638 | -
S-Adenosyl-L-Methionine:3-Polyprenylcatechol 1-O-Methyltransferase; | 3-Polyprenylcatechol + S-Adenosyl-L-methionine ⇌ 2-Polyprenyl-6-methoxyphenol + S-Adenosyl-homocysteine + H+ | cytosol | 2.1.1.-, 2.1.1.222 | fph:Fphi_0504 or rmuc:FOB66_09520 or bhy:BHWA1_00423 or ssy:SLG_37390 or ttu:TERTU_1380 or mich:FJK98_20170 or oxy:HCG48_19360 or hcp:HCN_1199 or bjp:RN69_27220 or hcb:HCBAA847_0638 | -
R08781 | 2-Polyprenyl-3-methyl-5-hydroxy-6-methoxy-1,4-benzoquinone + S-Adenosyl-L-methionine ⇌ S-Adenosyl-homocysteine + Q | cytosol | 2.1.1.114, 2.1.1.64 | fph:Fphi_0504 or rmuc:FOB66_09520 or bhy:BHWA1_00423 or ssy:SLG_37390 or ttu:TERTU_1380 or mich:FJK98_20170 or oxy:HCG48_19360 or hcp:HCN_1199 or bjp:RN69_27220 or hcb:HCBAA847_0638 | -
R08774 | 2-Polyprenyl-6-methoxy-1,4-benzoquinone + S-Adenosyl-L-methionine ⇌ 2-Polyprenyl-3-methyl-6-methoxy-1,4-benzoquinone + S-Adenosyl-homocysteine + H+ | cytosol | 2.1.1.201 | crs:FQB35_03005 or ipa:Isop_1159 or nsh:GXM_07835 or noh:G5V57_05155 or hcp:HCN_0877 | -
S-Adenosyl-L-Methione:Demethylmenaquinone Methyltransferase | 2dmmq7 + S-Adenosyl-L-methionine ⇌ S-Adenosyl-homocysteine + H+ + mql7 | cytosol | 2.1.1.163 | crs:FQB35_03005 or ipa:Isop_1159 or nsh:GXM_07835 or noh:G5V57_05155 or hcp:HCN_0877 | -
S-adenosyl-L-methione:demethylmenaquinol methyltransferase | Demethylmenaquinol + S-Adenosyl-L-methionine ⇌ S-Adenosyl-homocysteine + H+ + Menaquinol | cytosol | 2.1.1.163 | crs:FQB35_03005 or ipa:Isop_1159 or nsh:GXM_07835 or noh:G5V57_05155 or hcp:HCN_0877 | -
Nadh:Menaquinone Oxidoreductase | mql7 + NADH + H+ ⇌ Menaquinol + NAD | cytosol | 1.6.5.2 | bcz:BCE33L3128 or acaa:ACAN_2637 | -
R08588 | Dehypoxanthine futalosine → Cyclic de-hypoxanthine futalosine + 2 H+ | cytosol | 1.21.-.- | tjr:TherJR_1770 or hcp:HCN_0131 | -
Tyrosine Transaminase | L-Tyrosine + 2-Oxoglutarate ⇌ p-hydroxyphenylpyruvate + L-Glutamate | cytosol | 2.6.1.1, 2.6.1.5, 2.6.1.57 | hcp:HCN_0865 or hcb:HCBAA847_0327 | -
rxn03397_c | 2-Octaprenyl-6-methoxy-1,4-benzoquinone + S-Adenosyl-L-methionine → 2-Octaprenyl-3-methyl-6-methoxy-1,4-benzoquinone + S-Adenosyl-homocysteine + H+ | cytosol | 2.1.1.201 | crs:FQB35_03005 or ipa:Isop_1159 or nsh:GXM_07835 or noh:G5V57_05155 or hcp:HCN_0877 | -
rxn04674 | Demethylphylloquinone + S-Adenosyl-L-methionine → Vitamin K1 + S-Adenosyl-homocysteine + H+ | cytosol | 2.1.1.163 | crs:FQB35_03005 or ipa:Isop_1159 or nsh:GXM_07835 or noh:G5V57_05155 or hcp:HCN_0877 | -
4-Hydroxybenzoyl-CoA hydrolase | 4-Hydroxybenzoyl-CoA + H2O → 4-Hydroxybenzoate + CoA + H+ | cytosol | 3.1.2.23 | osg:BST96_13745 | -
All-Trans-Octaprenyl-Diphosphate:4-Hydroxybenzoate 3-Octaprenyltransferase | 4-Hydroxybenzoate + Farnesylfarnesylgeraniol → 3-Octaprenyl-4-hydroxybenzoate + PPi + H+ | cytosol | 2.5.1.-, 2.5.1.39 | hcb:HCBAA847_1118 | -
Polyisopentenylpyrolinate:4-hydroxybenzoate nonaprenyltransferase | Polyprenyl diphosphate + 4-Hydroxybenzoate ⇌ PPi + H+ + 4-Hydroxy-3-polyprenylbenzoate | cytosol | 2.5.1.-, 2.5.1.39 | hcb:HCBAA847_1118 | -
4-hydroxy-3-polyprenylbenzoate carboxy-lyase | 2-Polyprenylphenol + CO2 ⇌ 4-Hydroxy-3-polyprenylbenzoate + H+ | cytosol | 4.1.1.- | hcp:HCN_1027 or hcp:HCN_1505 | -